Cell Wall/Membrane/Envelope Metabolism in an organism or community that the file does not name
Subsystem of SRR9220767.asm1 (Gibbons-Lab/2021_microbiome_course_data), a genome-scale metabolic model of an organism or community that the file does not name. It holds 5 reactions and 5 genes.
The model file names no subsystems; reactions are grouped by the subsystem or pathway that their identifiers have in BiGG, VMH, KEGG or MetaCyc, so a group may be only a fragment of its pathway.

- H2O + 1D-myo-Inositol 1-phosphate => Myo-Inositol + Phosphate in the cytosol. Myo-inositol 1-phosphatase, encoded by k141_32_8.
- N-Acetyl-D-glucosamine 1-phosphate + UTP + H+ => Diphosphate + UDP-N-acetyl-D-glucosamine in the cytosol. UDP-N-acetylglucosamine diphosphorylase, encoded by k141_8_39.
- Phosphoenolpyruvate + UDP-N-acetyl-D-glucosamine => Phosphate + UDP-N-acetyl-3-O-(1-carboxyvinyl)-D-glucosamine in the cytosol. UDP-N-acetylglucosamine 1-carboxyvinyltransferase, encoded by k141_45_159 or k141_45_37.
- ATP + 1,2-diacyl-sn-glycerol 3-phosphate (MRSA) => ADP + H+ + Phosphatidic acid in the cytosol. Diacylglycerol kinase, encoded by k141_22_65.
- H2O + Phosphatidic acid => 1,2-diacyl-sn-glycerol 3-phosphate (MRSA) + Phosphate in the cytosol. Phosphatidate phosphatase, no gene assigned.

Genes: k141_22_65, k141_32_8, k141_45_159, k141_45_37, k141_8_39